modelKMX_Insulin (edkerk/pcSecYeastSpecies): genome-scale metabolic model of an organism or community that the file does not name
File modelKMX_Insulin.mat in the GitHub repository edkerk/pcSecYeastSpecies.

The model has 49501 reactions, 28914 metabolites and 996 genes. Metabolites by compartment: cytoplasm 17611, endoplasmic reticulum 6974, Golgi 2151, mitochondrion 767, nucleus 583, cell envelope 276, extracellular 204, endoplasmic reticulum membrane 100, unstated 74, mitochondrial membrane 53, peroxisome 49, vacuole 30, vacuolar membrane 22, Golgi membrane 11, lipid particle 9.
The model file names no subsystems; reactions are grouped by the subsystem or pathway that their identifiers have in BiGG, VMH, KEGG or MetaCyc, so a group may be only a fragment of its pathway.

Subsystems (reactions, genes):
- Transport: 21468, 269
- Reactions with no subsystem: 17127, 738
- Exchange and demand reactions: 10906, 0

Biomass reaction biomass pseudoreaction: 10 ATP [cytoplasm] + 1e-06 coenzyme A [cytoplasm] + 10 H2O [cytoplasm] + 1e-06 NAD [cytoplasm] + 1e-06 NADP(+) [cytoplasm] + 1e-06 glutathione [cytoplasm] + 1e-06 THF [cytoplasm] + 1e-06 FAD [cytoplasm] + 0.02 sulphate [cytoplasm] + 1e-06 3,5-cyclic AMP [cytoplasm] + 1e-06 TTP [cytoplasm] + 0.00099 riboflavin [cytoplasm] + 1e-06 ferroheme b [mitochondrion] + 0.152999 protein [cytoplasm] + 0.407 carbohydrate [cytoplasm] + 0.02949 lipid [cytoplasm] + 0.063 RNA [cytoplasm] + 0.039568 DNA [cytoplasm] => 10 ADP [cytoplasm] + 10 phosphate [cytoplasm] + biomass [extracellular]